One subsystem of filtered-Reactions.tbl (DriesClose/Validation-PaRMMoSaHN), a genome-scale metabolic model of an organism or community that the file does not name: 6 reactions and 7 genes.

reaction | equation | compartment | EC | gene rule | PMID
D-Ribose 1,5-phosphomutase | Ribose 1-phosphate <=> ribose-5-phosphate | cytosol | 5.4.2.7, 2.7.5.6 | HFBJIN_01245 or HFBJIN_16230 | -
butanal:NAD+ oxidoreductase (CoA-acylating) | NAD + CoA + Butanal <=> H+ + NADH + Butyryl-CoA | cytosol | 1.2.1.57 | HFBJIN_01535 or HFBJIN_08875 or HFBJIN_11365 | -
2-Deoxy-D-ribose 1-phosphate 1,5-phosphomutase | deoxyribose-1-phosphate <=> deoxyribose-5-phosphate | cytosol | 5.4.2.7, 2.7.5.6 | HFBJIN_16230 | -
2-deoxy-D-ribose-5-phosphate acetaldehyde-lyase (D-glyceraldehyde-3-phosphate-forming) | deoxyribose-5-phosphate <=> Acetaldehyde + Glyceraldehyde3-phosphate | cytosol | 4.1.2.4 | HFBJIN_16195 or HFBJIN_21050 | -
acetaldehyde:NAD+ oxidoreductase (CoA-acetylating) | NAD + CoA + Acetaldehyde <=> H+ + NADH + Acetyl-CoA | cytosol | 1.2.1.10 | HFBJIN_01535 or HFBJIN_08875 or HFBJIN_11365 | -
D-Ribose 1,5-phosphomutase | Ribose 1-phosphate <=> alpha-D-Ribose 5-phosphate | cytosol | 5.4.2.7, 2.7.5.6 | HFBJIN_01245 or HFBJIN_16230 | -

Genes: HFBJIN_01535, HFBJIN_08875, HFBJIN_11365, HFBJIN_01245, HFBJIN_16230, HFBJIN_16195, HFBJIN_21050

Subsystem: 2'-deoxy-alpha-D-ribose 1-phosphate degradation